One subsystem of AGORA2 Moraxella catarrhalis 103P14B1, a genome-scale metabolic model of Moraxella catarrhalis 103P14B1, version 2.01: 12 reactions and 20 genes.
Reactions are grouped by the subsystem they have in other AGORA2 strains.

1. aldehyde dehydrogenase (aminoacetaldehyde, nad[c]), EC 1.2.1.3
   Aminoacetaldehyde + H2O + NAD+ ⇌ Glycine + 2 H+ + NADH  (cytoplasm)
   Genes: WP_003660690.1 or E9K_RS00415 or E9K_RS00410

2. Acetyl-CoA:carbon-dioxide ligase (ADP-forming), EC 6.4.1.2
   Acetyl-CoA + Carboxybiotin-carboxyl-carrier protein → Holocarboxylase (biotin covalent bound to Lys residue of apoC) + Malonyl-CoA  (cytoplasm)
   Genes: E9K_RS06870 and E9K_RS01530

3. acetate kinase, EC 2.7.2.1
   Acetate + ATP ⇌ Acetyl phosphate + ADP  (cytoplasm)
   Genes: WP_003657742.1 or E9K_RS05215

4. phosphotransacetylase, EC 2.3.1.8
   Acetyl-CoA + phosphate ⇌ Acetyl phosphate + CoA  (cytoplasm)
   Genes: WP_003657743.1 or E9K_RS05220

5. (R)-Acetoin racemase
   (R)-Acetoin ⇌ (S)-Acetoin  (cytoplasm)
   Genes: E9K_RS04780 or WP_003659945.1

6. 2-Oxogluterate synthase, EC 1.2.4.2, 1.8.1.4, 2.3.1.61
   CO2 + NADH + Succinyl-CoA → 2-Oxoglutarate + CoA + NAD+  (cytoplasm)
   Genes: E9K_RS02020 or E9K_RS02030 or E9K_RS02025

7. L-Lactate dehydrogenase, irreversible
   2 Ferricytochrome c + L-lactate → 2 Ferrocytochrome C + 2 H+ + Pyruvate  (cytoplasm)
   Genes: E9K_RS07695

8. L-Lactate dehydrogenase (ubiquinone), EC 1.1.2.3
   L-lactate + Ubiquinone-8 → Pyruvate + Ubiquinol-8  (cytoplasm)
   Genes: E9K_RS07695

9. L-Lactate dehydrogenase (menaquinone), EC 1.1.2.3
   L-lactate + Menaquinone 8 → Menaquinol 8 + Pyruvate  (cytoplasm)
   Genes: E9K_RS07695

10. Malic Enzyme (NADP), EC 1.1.1.40
   L-malate + NADP+ → CO2 + NADPH + Pyruvate  (cytoplasm)
   Genes: E9K_RS00845

11. Hydroxyacylglutathione Hydrolase, EC 3.1.2.6
   H2O + (R)-S-lactoylglutathionate(1-) → Reduced glutathione + H+ + D-lactate  (cytoplasm)
   Genes: WP_003662498.1 or E9K_RS08180

12. Lactoylglutathione Lyase, EC 4.4.1.5
   Reduced glutathione + methylglyoxal → (R)-S-lactoylglutathionate(1-)  (cytoplasm)
   Genes: WP_003657649.1 or E9K_RS06820

Subsystem: Pyruvate metabolism